# Metabolic pathways - Brachyistius frenatus (kelp perch) (part 5 of 12)
KEGG pathway bfre01100
Organism: Brachyistius frenatus (kelp perch) (Eukaryotes > Animals > Fishes > other Teleostei)
Projected from a reference pathway through KEGG orthologs, so not all of it need apply to this organism.

Phosphatidylcholine (PC) biosynthesis, PE => PC (module M00091, complete in this genome):
2) Phosphatidyl-N-methylethanolamine <=> Phosphatidyl-N-dimethylethanolamine. S-Adenosyl-L-methionine + Phosphatidyl-N-methylethanolamine <=> S-Adenosyl-L-homocysteine + Phosphatidyl-N-dimethylethanolamine (R03424, EC 2.1.1.71). Catalysed by phosphatidylethanolamine/phosphatidyl-N-methylethanolamine N-methyltransferase: pemt.
3) Phosphatidyl-N-dimethylethanolamine <=> Phosphatidylcholine. S-Adenosyl-L-methionine + Phosphatidyl-N-dimethylethanolamine <=> S-Adenosyl-L-homocysteine + Phosphatidylcholine (R01320, EC 2.1.1.71). Catalysed by phosphatidylethanolamine/phosphatidyl-N-methylethanolamine N-methyltransferase: pemt.

Phosphatidylethanolamine (PE) biosynthesis, ethanolamine => PE (module M00092, complete in this genome):
1) Ethanolamine <=> Ethanolamine phosphate. ATP + Ethanolamine <=> ADP + Ethanolamine phosphate (R01468, EC 2.7.1.82). Catalysed by ethanolamine kinase: 138619163, etnk1 (138621770), etnk2 (138632877); choline/ethanolamine kinase: chkb, chka.
2) Ethanolamine phosphate <=> CDP-ethanolamine. CTP + Ethanolamine phosphate <=> Diphosphate + CDP-ethanolamine (R02038, EC 2.7.7.14). Catalysed by ethanolamine-phosphate cytidylyltransferase: 138623372, pcyt2 (138633976).
3) CDP-ethanolamine <=> Phosphatidylethanolamine. CDP-ethanolamine + 1,2-Diacyl-sn-glycerol <=> CMP + Phosphatidylethanolamine (R02057, EC 2.7.8.1). Catalysed by ethanolaminephosphotransferase: selenoi (138623567); choline/ethanolamine phosphotransferase: cept1b.

Glycogen biosynthesis, glucose-1P => glycogen/starch (module M00854, complete in this genome):
1) D-Glucose 1-phosphate <=> UDP-glucose. Reaction R00289 (ugp2b, 138636700), as in step 3 of module M00549.
2) UDP-glucose <=> Amylose. UDP-glucose + Amylose <=> UDP + Amylose (R00292, EC 2.4.1.11). Catalysed by glycogen synthase: gys2 (138614650), gys1 (138627728); glycogenin: gyg1b (138623823), 138627965, gyg2 (138635226).
3) From the substrate of step 1: D-Glucose 1-phosphate <=> ADP-glucose. Reaction R00948. No gene is listed for this step.
4) ADP-glucose <=> Amylose. Reaction R02421. No gene is listed for this step.
5) Amylose <=> Starch (R02110, EC 2.4.1.18). Catalysed by 1,4-alpha-glucan branching enzyme: gbe1b (138626004).

Lipoic acid biosynthesis, animals and bacteria, octanoyl-ACP => dihydrolipoyl-H => dihydrolipoyl-E2 (module M00883, complete in this genome):
1) Octanoyl-[acp] <=> [Glycine cleavage system H]-N6-octanoyl-L-lysine. Octanoyl-[acp] + Glycine cleavage system H <=> [Glycine cleavage system H]-N6-octanoyl-L-lysine + Acyl-carrier protein (R12428, EC 2.3.1.181). Catalysed by lipoyl(octanoyl) transferase 2: lipt2 (138627830).
2) [Glycine cleavage system H]-N6-octanoyl-L-lysine <=> Dihydrolipoylprotein. [Glycine cleavage system H]-N6-octanoyl-L-lysine + [Fe-S] cluster scaffold protein carrying a [4Fe-4S]2+ cluster + 2 S-Adenosyl-L-methionine + 2 Reduced [2Fe-2S] ferredoxin + 8 H+ <=> Dihydrolipoylprotein + [Fe-S] cluster scaffold protein + 2 Hydrogen sulfide + 4 Fe2+ + 2 L-Methionine + 2 5'-Deoxyadenosine + 2 Oxidized [2Fe-2S] ferredoxin (R12424, EC 2.8.1.8). Catalysed by lipoyl synthase: lias (138620382).
3) Dihydrolipoylprotein <=> Enzyme N6-(dihydrolipoyl)lysine. Dihydrolipoylprotein + Lipoyl-carrier protein E2 <=> Glycine cleavage system H + Enzyme N6-(dihydrolipoyl)lysine (R12432, EC 2.3.1.204). Catalysed by lipoyltransferase 1: lipt1 (138634326).

Betaine metabolism, animals, betaine => glycine (module M00974, complete in this genome):
1) Betaine <=> N,N-Dimethylglycine. Betaine + L-Homocysteine <=> N,N-Dimethylglycine + L-Methionine (R02821, EC 2.1.1.5). Catalysed by betaine-homocysteine S-methyltransferase: 138626245, 138626246.
2) N,N-Dimethylglycine <=> Sarcosine. N,N-Dimethylglycine + Tetrahydrofolate + Electron-transferring flavoprotein <=> Sarcosine + 5,10-Methylenetetrahydrofolate + Reduced electron-transferring flavoprotein (R01565, EC 1.5.8.4). Catalysed by dimethylglycine dehydrogenase: dmgdh (138622832).
3) Sarcosine <=> Glycine. Sarcosine + Tetrahydrofolate + Electron-transferring flavoprotein <=> Glycine + 5,10-Methylenetetrahydrofolate + Reduced electron-transferring flavoprotein (R00611, EC 1.5.8.3). Catalysed by sarcosine dehydrogenase: sardh (138623727).

GDP-Man biosynthesis, Man => GDP-Man (module M01015, complete in this genome):
1) D-Mannose <=> D-Mannose 6-phosphate. ATP + D-Mannose <=> ADP + D-Mannose 6-phosphate (R01326, EC 2.7.1.1). Catalysed by hexokinase: 138615699, hkdc1, 138618150, hk2, 138635534.
2) D-Mannose 6-phosphate <=> D-Mannose 1-phosphate (R01818, EC 5.4.2.8). Catalysed by phosphomannomutase: 138622476, pmm2 (138629918).
3) D-Mannose 1-phosphate <=> GDP-mannose. GTP + D-Mannose 1-phosphate <=> Diphosphate + GDP-mannose (R00885, EC 2.7.7.13). Catalysed by mannose-1-phosphate guanylyltransferase: gmppaa (138620961), gmppb (138629179).

GABA biosynthesis, eukaryotes, putrescine => GABA (module M00135, complete in this genome):
1) Putrescine <=> N-Acetylputrescine. Reaction R01156. No gene is listed for this step.
2) N-Acetylputrescine <=> N4-Acetylaminobutanal. N-Acetylputrescine + H2O + Oxygen <=> N4-Acetylaminobutanal + Ammonia + Hydrogen peroxide (R04025, EC 1.4.3.4). Catalysed by monoamine oxidase: 138624710, maoa (138628807).
3) N4-Acetylaminobutanal <=> 4-Acetamidobutanoate. N4-Acetylaminobutanal + NAD+ + H2O <=> 4-Acetamidobutanoate + NADH + H+ (R05050, EC 1.2.1.3). Catalysed by aldehyde dehydrogenase (NAD+): aldh16a1 (138627709), 138631999, aldh3a2b (138633180), 138636739, 138636740; aldehyde dehydrogenase family 9 member A1: aldh9a1b (138633317), aldh9a1a.1 (138633469); aldehyde dehydrogenase family 7 member A1: aldh7a1.
4) 4-Acetamidobutanoate <=> 4-Aminobutanoate. Reaction R01987. No gene is listed for this step.

Lactosylceramide biosynthesis (module M00066, complete in this genome):
1) N-Acylsphingosine <=> Glucosylceramide. UDP-glucose + N-Acylsphingosine <=> UDP + Glucosylceramide (R01497, EC 2.4.1.80). Catalysed by ceramide glucosyltransferase: ugcg (138622268).
2) Glucosylceramide <=> Lactosylceramide. Glucosylceramide + UDP-alpha-D-galactose <=> Lactosylceramide + UDP (R03354, EC 2.4.1.274). Catalysed by beta-1,4-galactosyltransferase 6: b4galt6 (138614128); beta-1,4-galactosyltransferase 5: b4galt5 (138636792).

Glutathione biosynthesis, glutamate => glutathione (module M00118, complete in this genome):
1) L-Glutamate <=> gamma-L-Glutamyl-L-cysteine. ATP + L-Glutamate + L-Cysteine <=> ADP + Orthophosphate + gamma-L-Glutamyl-L-cysteine (R00894, EC 6.3.2.2). Catalysed by glutamate---cysteine ligase catalytic subunit: gclc (138629960); glutamate---cysteine ligase regulatory subunit: gclm (138621187).
2) gamma-L-Glutamyl-L-cysteine <=> Glutathione. ATP + gamma-L-Glutamyl-L-cysteine + Glycine <=> ADP + Orthophosphate + Glutathione (R00497, EC 6.3.2.3). Catalysed by glutathione synthase: gss (138618395).

Cholecalciferol biosynthesis (module M00103, complete in this genome):
1) 7-Dehydrocholesterol <=> Vitamin D3. 7-Dehydrocholesterol + hn <=> Vitamin D3 (R03311). Non-enzymatic.
2) Vitamin D3 <=> Calcidiol. Calcidiol + [Oxidized NADPH---hemoprotein reductase] + H2O <=> Vitamin D3 + [Reduced NADPH---hemoprotein reductase] + Oxygen (R03611, EC 1.14.14.24). Catalysed by vitamin D 25-hydroxylase: cyp2r1 (138620397).
3) Calcidiol <=> Calcitriol. Calcidiol + 2 Reduced adrenal ferredoxin + 2 H+ + Oxygen <=> Calcitriol + Oxidized adrenal ferredoxin + H2O (R03610, EC 1.14.15.18). Catalysed by calcidiol 1-monooxygenase (25-hydroxyvitamin D3 1alpha-hydroxylase): cyp27b1 (138630689).

Glycosphingolipid biosynthesis, lacto-series, LacCer => Lc4Cer (module M00070, complete in this genome):
1) Lactosylceramide <=> Lc3Cer. UDP-N-acetyl-D-glucosamine + Lactosylceramide <=> UDP + Lc3Cer (R05971, EC 2.4.1.206). Catalysed by beta-1,3-N-acetylglucosaminyltransferase 5: b3gnt5b (138629096), 138636770.
2) Lc3Cer <=> Lc4Cer. UDP-D-galactose + Lc3Cer <=> UDP + Lc4Cer (R06006, EC 2.4.1.86). Catalysed by beta-1,3-galactosyltransferase 1: b3galt1b (138623168), 138634283; beta-1,3-galactosyltransferase 2: 138628871.

Glycogen degradation, glycogen => glucose-6P (module M00855, complete in this genome):
1) Starch <=> D-Glucose 1-phosphate. Starch + Orthophosphate <=> Amylose + D-Glucose 1-phosphate (R02111, EC 2.4.1.1). Catalysed by glycogen phosphorylase: pygmb (138626404), pygma (138629496), pygl (138632278); glycogen debranching enzyme: agla (138631133), 138637195.
2) D-Glucose 1-phosphate <=> D-Glucose 6-phosphate (R08639, EC 5.4.2.2). Catalysed by phosphoglucomutase: pgm1, 138633298.

GDP-L-Fuc biosynthesis, GDP-Man => GDP-L-Fuc (module M01016, complete in this genome):
1) GDP-mannose <=> GDP-4-dehydro-6-deoxy-D-mannose. GDP-mannose <=> GDP-4-dehydro-6-deoxy-D-mannose + H2O (R00888, EC 4.2.1.47). Catalysed by GDPmannose 4,6-dehydratase: gmds (138631695).
2) GDP-4-dehydro-6-deoxy-D-mannose <=> GDP-L-fucose. GDP-L-fucose + NADP+ <=> GDP-4-dehydro-6-deoxy-D-mannose + NADPH + H+ (R05692, EC 1.1.1.271). Catalysed by GDP-L-fucose synthase: 138631696.

Bile acid biosynthesis, cholesterol => cholate/chenodeoxycholate (module M00104, partly present):
1) Cholesterol <=> 7alpha-Hydroxycholesterol. Cholesterol + Oxygen + [Reduced NADPH---hemoprotein reductase] <=> 7alpha-Hydroxycholesterol + [Oxidized NADPH---hemoprotein reductase] + H2O (R01463, EC 1.14.14.23). Catalysed by cholesterol 7alpha-monooxygenase: cyp7a1 (138636775).
2) 7alpha-Hydroxycholesterol <=> 7alpha-Hydroxycholest-4-en-3-one. 7alpha-Hydroxycholesterol + NAD+ <=> 7alpha-Hydroxycholest-4-en-3-one + NADH + H+ (R04263, EC 1.1.1.181). Catalysed by cholest-5-ene-3beta,7alpha-diol 3beta-dehydrogenase: hsd3b7 (138632184).
3) 7alpha-Hydroxycholest-4-en-3-one <=> 4-Cholesten-7alpha,12alpha-diol-3-one. 7alpha-Hydroxycholest-4-en-3-one + [Reduced NADPH---hemoprotein reductase] + Oxygen <=> 4-Cholesten-7alpha,12alpha-diol-3-one + [Oxidized NADPH---hemoprotein reductase] + H2O (R04826, EC 1.14.14.139). Catalysed by sterol 12-alpha-hydroxylase: 138617308.
4) 4-Cholesten-7alpha,12alpha-diol-3-one <=> 7alpha,12alpha-Dihydroxy-5beta-cholestan-3-one. Reaction R04823. No gene is listed for this step.
5) 7alpha,12alpha-Dihydroxy-5beta-cholestan-3-one <=> 3alpha,7alpha,12alpha-Trihydroxy-5beta-cholestane. Reaction R04824 or R04825. No gene is listed for this step.
6) 3alpha,7alpha,12alpha-Trihydroxy-5beta-cholestane <=> 3alpha,7alpha,12alpha,26-Tetrahydroxy-5beta-cholestane. 3alpha,7alpha,12alpha-Trihydroxy-5beta-cholestane + Oxygen + 2 H+ + 2 Reduced adrenal ferredoxin <=> 3alpha,7alpha,12alpha,26-Tetrahydroxy-5beta-cholestane + H2O + 2 Oxidized adrenal ferredoxin (R04807, EC 1.14.15.15). Catalysed by cholestanetriol 26-monooxygenase: cyp27a1.1 (138621062), cyp27a2 (138633867), cyp27a3 (138634151).
7) 3alpha,7alpha,12alpha,26-Tetrahydroxy-5beta-cholestane <=> 3alpha,7alpha,12alpha-Trihydroxy-5beta-cholestan-26-al (R08759, EC 1.14.15.15). Catalysed by cholestanetriol 26-monooxygenase: cyp27a1.1, cyp27a2, cyp27a3.
8) 3alpha,7alpha,12alpha-Trihydroxy-5beta-cholestan-26-al <=> 3alpha,7alpha,12alpha-Trihydroxy-5beta-cholestanoate. 3alpha,7alpha,12alpha-Trihydroxy-5beta-cholestan-26-al + Oxygen + 2 H+ + 2 Reduced adrenal ferredoxin <=> 3alpha,7alpha,12alpha-Trihydroxy-5beta-cholestanoate + H2O + 2 Oxidized adrenal ferredoxin (R08761, EC 1.14.15.15). Catalysed by cholestanetriol 26-monooxygenase: cyp27a1.1, cyp27a2, cyp27a3.
9) 3alpha,7alpha,12alpha-Trihydroxy-5beta-cholestanoate <=> (25R)-3alpha,7alpha,12alpha-Trihydroxy-5beta-cholestan-26-oyl-CoA. Reaction R08733. No gene is listed for this step.
10) (25R)-3alpha,7alpha,12alpha-Trihydroxy-5beta-cholestan-26-oyl-CoA <=> (25S)-3alpha,7alpha,12alpha-Trihydroxy-5beta-cholestan-26-oyl-CoA (R08734, EC 5.1.99.4). Catalysed by alpha-methylacyl-CoA racemase: amacr (138635486).
11) (25S)-3alpha,7alpha,12alpha-Trihydroxy-5beta-cholestan-26-oyl-CoA <=> (24E)-3alpha,7alpha,12alpha-Trihydroxy-5beta-cholest-24-enoyl-CoA. Reaction R08735. No gene is listed for this step.
12) (24E)-3alpha,7alpha,12alpha-Trihydroxy-5beta-cholest-24-enoyl-CoA <=> (24R,25R)-3alpha,7alpha,12alpha,24-Tetrahydroxy-5beta-cholestanoyl-CoA. (24R,25R)-3alpha,7alpha,12alpha,24-Tetrahydroxy-5beta-cholestanoyl-CoA <=> (24E)-3alpha,7alpha,12alpha-Trihydroxy-5beta-cholest-24-enoyl-CoA + H2O (R04813, EC 4.2.1.107). Catalysed by (3R)-3-hydroxyacyl-CoA dehydrogenase / 3a,7a,12a-trihydroxy-5b-cholest-24-enoyl-CoA hydratase / enoyl-CoA hydratase 2: hsd17b4.
13) (24R,25R)-3alpha,7alpha,12alpha,24-Tetrahydroxy-5beta-cholestanoyl-CoA <=> 3alpha,7alpha,12alpha-Trihydroxy-5beta-24-oxocholestanoyl-CoA. (24R,25R)-3alpha,7alpha,12alpha,24-Tetrahydroxy-5beta-cholestanoyl-CoA + NAD+ <=> 3alpha,7alpha,12alpha-Trihydroxy-5beta-24-oxocholestanoyl-CoA + NADH + H+ (R04812, EC 1.1.1.-). Catalysed by (3R)-3-hydroxyacyl-CoA dehydrogenase / 3a,7a,12a-trihydroxy-5b-cholest-24-enoyl-CoA hydratase / enoyl-CoA hydratase 2: hsd17b4.
14) 3alpha,7alpha,12alpha-Trihydroxy-5beta-24-oxocholestanoyl-CoA <=> Choloyl-CoA. Propanoyl-CoA + Choloyl-CoA <=> CoA + 3alpha,7alpha,12alpha-Trihydroxy-5beta-24-oxocholestanoyl-CoA (R03719, EC 2.3.1.176). Catalysed by sterol carrier protein 2: scp2a.
15) Choloyl-CoA <=> Cholic acid. Choloyl-CoA + H2O <=> Cholic acid + CoA (R07296, EC 3.1.2.27). Catalysed by bile acid-CoA:amino acid N-acyltransferase: 138627485; acyl-CoA thioesterase 8: acot8 (138630489).
16) From the product of step 2: 7alpha-Hydroxycholest-4-en-3-one <=> 7alpha-Hydroxy-5beta-cholestan-3-one. Reaction R04817. No gene is listed for this step.
17) 7alpha-Hydroxy-5beta-cholestan-3-one <=> 3alpha,7alpha-Dihydroxy-5beta-cholestane. Reaction R04818 or R04819. No gene is listed for this step.
18) 3alpha,7alpha-Dihydroxy-5beta-cholestane <=> 3alpha,7alpha,26-Trihydroxy-5beta-cholestane. 3alpha,7alpha-Dihydroxy-5beta-cholestane + Oxygen + 2 H+ + 2 Reduced adrenal ferredoxin <=> 3alpha,7alpha,26-Trihydroxy-5beta-cholestane + H2O + 2 Oxidized adrenal ferredoxin (R04806, EC 1.14.15.15). Catalysed by cholestanetriol 26-monooxygenase: cyp27a1.1, cyp27a2, cyp27a3.
19) 3alpha,7alpha,26-Trihydroxy-5beta-cholestane <=> 3alpha,7alpha-Dihydroxy-5beta-cholestan-26-al (R08758, EC 1.14.15.15). Catalysed by cholestanetriol 26-monooxygenase: cyp27a1.1, cyp27a2, cyp27a3.
20) 3alpha,7alpha-Dihydroxy-5beta-cholestan-26-al <=> 3alpha,7alpha-Dihydroxy-5beta-cholestanate. 3alpha,7alpha-Dihydroxy-5beta-cholestan-26-al + Oxygen + 2 H+ + 2 Reduced adrenal ferredoxin <=> 3alpha,7alpha-Dihydroxy-5beta-cholestanate + H2O + 2 Oxidized adrenal ferredoxin (R08760, EC 1.14.15.15). Catalysed by cholestanetriol 26-monooxygenase: cyp27a1.1, cyp27a2, cyp27a3.
21) 3alpha,7alpha-Dihydroxy-5beta-cholestanate <=> (25R)-3alpha,7alpha-Dihydroxy-5beta-cholestanoyl-CoA. Reaction R08738. No gene is listed for this step.
22) (25R)-3alpha,7alpha-Dihydroxy-5beta-cholestanoyl-CoA <=> (25S)-3alpha,7alpha-Dihydroxy-5beta-cholestanoyl-CoA (R08739, EC 5.1.99.4). Catalysed by alpha-methylacyl-CoA racemase: amacr.
23) (25S)-3alpha,7alpha-Dihydroxy-5beta-cholestanoyl-CoA <=> (24E)-3alpha,7alpha-Dihydroxy-5beta-cholest-24-enoyl-CoA. Reaction R08740. No gene is listed for this step.
24) (24E)-3alpha,7alpha-Dihydroxy-5beta-cholest-24-enoyl-CoA <=> (24R,25R)-3alpha,7alpha,24-Trihydroxy-5beta-cholestanoyl-CoA. (24E)-3alpha,7alpha-Dihydroxy-5beta-cholest-24-enoyl-CoA + H2O <=> (24R,25R)-3alpha,7alpha,24-Trihydroxy-5beta-cholestanoyl-CoA (R04809, EC 4.2.1.107). Catalysed by (3R)-3-hydroxyacyl-CoA dehydrogenase / 3a,7a,12a-trihydroxy-5b-cholest-24-enoyl-CoA hydratase / enoyl-CoA hydratase 2: hsd17b4.
25) (24R,25R)-3alpha,7alpha,24-Trihydroxy-5beta-cholestanoyl-CoA <=> 3alpha,7alpha-Dihydroxy-5beta-24-oxocholestanoyl-CoA. (24R,25R)-3alpha,7alpha,24-Trihydroxy-5beta-cholestanoyl-CoA + NAD+ <=> 3alpha,7alpha-Dihydroxy-5beta-24-oxocholestanoyl-CoA + NADH + H+ (R04810, EC 1.1.1.-). Catalysed by (3R)-3-hydroxyacyl-CoA dehydrogenase / 3a,7a,12a-trihydroxy-5b-cholest-24-enoyl-CoA hydratase / enoyl-CoA hydratase 2: hsd17b4.
26) 3alpha,7alpha-Dihydroxy-5beta-24-oxocholestanoyl-CoA <=> Chenodeoxycholoyl-CoA. Propanoyl-CoA + Chenodeoxycholoyl-CoA <=> CoA + 3alpha,7alpha-Dihydroxy-5beta-24-oxocholestanoyl-CoA (R04811, EC 2.3.1.176). Catalysed by sterol carrier protein 2: scp2a.
27) Chenodeoxycholoyl-CoA <=> Chenodeoxycholate. Chenodeoxycholate + CoA <=> Chenodeoxycholoyl-CoA + H2O (R03974, EC 3.1.2.27). Catalysed by bile acid-CoA:amino acid N-acyltransferase: 138627485; acyl-CoA thioesterase 8: acot8.

Citrate cycle (TCA cycle, Krebs cycle) (module M00009, partly present):
1) Acetyl-CoA + Oxaloacetate <=> Citrate. Reaction R00351 (cs), as in step 1 of module M00010.
2) Citrate <=> Isocitrate. Reaction R01325 (138622479, aco1, aco2), as in step 2 of module M00010. Then: Reaction R01900 (138622479, aco1, aco2), as in step 2 of module M00010. Alternatively: Reaction R01324 (138622479, aco1, aco2), as in step 2 of module M00010.
3) Isocitrate <=> 2-Oxoglutarate. Reaction R01899 (138616303, idh2, idh1), as in step 3 of module M00010. Then: Reaction R00268 (138616303, idh2, idh1), as in step 3 of module M00010. Alternatively: Reaction R00267 (138616303, idh2, idh1), as in step 3 of module M00010. Alternatively: Reaction R00709 (138615176, idh3g, idh3a, idh3b, 138634768), as in step 3 of module M00010.
4) 2-Oxoglutarate + Enzyme N6-(lipoyl)lysine => [Dihydrolipoyllysine-residue succinyltransferase] S-succinyldihydrolipoyllysine. 2-Oxoglutarate + Thiamin diphosphate <=> 3-Carboxy-1-hydroxypropyl-ThPP + CO2 (R00621, EC 1.2.4.2). Catalysed by 2-oxoglutarate dehydrogenase E1 component: ogdhl (138617589), ogdhb (138622362), ogdha (138636058). Then: 3-Carboxy-1-hydroxypropyl-ThPP + Enzyme N6-(lipoyl)lysine <=> [Dihydrolipoyllysine-residue succinyltransferase] S-succinyldihydrolipoyllysine + Thiamin diphosphate (R03316, EC 1.2.4.2). Catalysed by 2-oxoglutarate dehydrogenase E1 component: ogdhl, ogdhb, ogdha. Alternatively: 2-Oxoglutarate + Enzyme N6-(lipoyl)lysine <=> [Dihydrolipoyllysine-residue succinyltransferase] S-succinyldihydrolipoyllysine + CO2 (R01700, EC 1.2.4.2). Catalysed by 2-oxoglutarate dehydrogenase E1 component: ogdhl, ogdhb, ogdha.
5) [Dihydrolipoyllysine-residue succinyltransferase] S-succinyldihydrolipoyllysine => Succinyl-CoA + Enzyme N6-(dihydrolipoyl)lysine. Succinyl-CoA + Enzyme N6-(dihydrolipoyl)lysine <=> CoA + [Dihydrolipoyllysine-residue succinyltransferase] S-succinyldihydrolipoyllysine (R02570, EC 2.3.1.61). Catalysed by 2-oxoglutarate dehydrogenase E2 component (dihydrolipoamide succinyltransferase): 138619840, dlst.
6) Enzyme N6-(dihydrolipoyl)lysine <=> Enzyme N6-(lipoyl)lysine. Reaction R07618 (dldh), as in step 7 of module M00032.
7) Succinyl-CoA <=> Succinate. GTP + Succinate + CoA <=> GDP + Orthophosphate + Succinyl-CoA (R00432, EC 6.2.1.4). Catalysed by succinyl-CoA synthetase beta subunit: suclg2 (138629271), sucla2 (138633716). Alternatively: ITP + Succinate + CoA <=> IDP + Orthophosphate + Succinyl-CoA (R00727, EC 6.2.1.4). Catalysed by succinyl-CoA synthetase beta subunit: suclg2, sucla2.
8) Succinate <=> Fumarate. Quinone + Succinate <=> Hydroquinone + Fumarate (R02164, EC 1.3.5.1). Catalysed by succinate dehydrogenase (ubiquinone) flavoprotein subunit: sdha (138617798); succinate dehydrogenase (ubiquinone) cytochrome b560 subunit: sdhc (138626905); succinate dehydrogenase (ubiquinone) membrane anchor subunit: sdhdb (138632469).
9) Fumarate <=> (S)-Malate. (S)-Malate <=> Fumarate + H2O (R01082, EC 4.2.1.2). Catalysed by fumarate hydratase, class II: fh (138621157).
10) (S)-Malate <=> Oxaloacetate. (S)-Malate + NAD+ <=> Oxaloacetate + NADH + H+ (R00342, EC 1.1.1.37). Catalysed by malate dehydrogenase: mdh1ab (138634404), 138636698; malate dehydrogenase: mdh2 (138617825).

Photorespiration (module M00532, partly present):
1) D-Ribulose 1,5-bisphosphate <=> 2-Phosphoglycolate + 3-Phospho-D-glycerate. Reaction R03140. No gene is listed for this step.
2) 2-Phosphoglycolate <=> Glycolate. 2-Phosphoglycolate + H2O <=> Glycolate + Orthophosphate (R01334, EC 3.1.3.18). Catalysed by phosphoglycolate phosphatase: pgp (138616794).
3) Glycolate + Oxygen <=> Glyoxylate + Hydrogen peroxide (R00475, EC 1.1.3.15). Catalysed by (S)-2-hydroxy-acid oxidase: hao1 (138627661), hao2 (138629584).
4) Hydrogen peroxide => Oxygen. 2 Hydrogen peroxide <=> Oxygen + 2 H2O (R00009, EC 1.11.1.6). Catalysed by catalase: cat (138619105).
5) From the product of step 3: Glyoxylate + L-Glutamate <=> 2-Oxoglutarate + Glycine. Glycine + 2-Oxoglutarate <=> Glyoxylate + L-Glutamate (R00372, EC 2.6.1.44). Catalysed by alanine-glyoxylate transaminase / (R)-3-amino-2-methylpropionate-pyruvate transaminase: 138628019; alanine-glyoxylate transaminase / serine-glyoxylate transaminase / serine-pyruvate transaminase: agxtb (138614255), agxta (138624100).
- Alternative to step 5: Glyoxylate <=> Glycine. L-Alanine + Glyoxylate <=> Pyruvate + Glycine (R00369, EC 2.6.1.44). Catalysed by alanine-glyoxylate transaminase / (R)-3-amino-2-methylpropionate-pyruvate transaminase: 138628019; alanine-glyoxylate transaminase / serine-glyoxylate transaminase / serine-pyruvate transaminase: agxtb, agxta.
6) Glycine <=> L-Serine. Reaction R00945 (shmt2, 138618223, shmt1), as in step 1 of module M00141.
7) L-Serine + Glyoxylate <=> Hydroxypyruvate + Glycine (R00588, EC 2.6.1.45). Catalysed by alanine-glyoxylate transaminase / serine-glyoxylate transaminase / serine-pyruvate transaminase: agxtb, agxta.
8) Hydroxypyruvate <=> D-Glycerate. D-Glycerate + NAD+ <=> Hydroxypyruvate + NADH + H+ (R01388, EC 1.1.1.81). Catalysed by glyoxylate/hydroxypyruvate reductase: grhprb (138620330), grhpra (138634430). Alternatively: D-Glycerate + NADP+ <=> Hydroxypyruvate + NADPH + H+ (R01392, EC 1.1.1.79, 1.1.1.81). Catalysed by glyoxylate/hydroxypyruvate reductase: grhprb, grhpra.
9) D-Glycerate <=> 3-Phospho-D-glycerate. Reaction R01514. No gene is listed for this step.
10) From the product of step 7: Glycine <=> Ammonia. Reaction R01221 (gldc, dldh, amt, gcshb, 138628265), as in step 4 of module M00621.

Tetrahydrofolate biosynthesis, GTP => THF (module M00126, partly present):
1) GTP <=> Formamidopyrimidine nucleoside triphosphate. Reaction R00428 (gch1, gch2), as in step 1 of module M00842.
2) Formamidopyrimidine nucleoside triphosphate <=> 2,5-Diaminopyrimidine nucleoside triphosphate. Reaction R05046 (gch1, gch2), as in step 2 of module M00842.
3) 2,5-Diaminopyrimidine nucleoside triphosphate <=> 2,5-Diamino-6-(5'-triphosphoryl-3',4'-trihydroxy-2'-oxopentyl)-amino-4-oxopyrimidine. Reaction R05048 (gch1, gch2), as in step 3 of module M00842.
4) 2,5-Diamino-6-(5'-triphosphoryl-3',4'-trihydroxy-2'-oxopentyl)-amino-4-oxopyrimidine <=> 7,8-Dihydroneopterin 3'-triphosphate. Reaction R04639 (gch1, gch2), as in step 4 of module M00842.
5) 7,8-Dihydroneopterin 3'-triphosphate <=> Dihydroneopterin phosphate. Reaction R04638. No gene is listed for this step.
6) Dihydroneopterin phosphate <=> 7,8-Dihydroneopterin. Reaction R04621. No gene is listed for this step.
- Alternative to steps 5-6: 7,8-Dihydroneopterin 3'-triphosphate <=> 7,8-Dihydroneopterin. 7,8-Dihydroneopterin 3'-triphosphate + 3 H2O <=> 7,8-Dihydroneopterin + 3 Orthophosphate (R04620, EC 3.1.3.1). Catalysed by alkaline phosphatase: alp3 (138616556), alpi.1 (138622993), alpi.2 (138622994), alpl (138628301).
7) 7,8-Dihydroneopterin <=> 6-(Hydroxymethyl)-7,8-dihydropterin. Reaction R03504. No gene is listed for this step.
8) 6-(Hydroxymethyl)-7,8-dihydropterin <=> 6-Hydroxymethyl-7,8-dihydropterin diphosphate. Reaction R03503. No gene is listed for this step.
9) From the product of step 7: 6-(Hydroxymethyl)-7,8-dihydropterin <=> Dihydropteroate. Reaction R03066. No gene is listed for this step.
10) From the product of step 8: 6-Hydroxymethyl-7,8-dihydropterin diphosphate <=> Dihydropteroate. Reaction R03067. No gene is listed for this step.
11) Dihydropteroate <=> Dihydrofolate. ATP + Dihydropteroate + L-Glutamate <=> ADP + Orthophosphate + Dihydrofolate (R02237, EC 6.3.2.17). Catalysed by folylpolyglutamate synthase: 138633697, fpgs (138634811).
12) Dihydrofolate <=> Tetrahydrofolate. Tetrahydrofolate + NAD+ <=> Dihydrofolate + NADH + H+ (R00936, EC 1.5.1.3). Catalysed by dihydrofolate reductase: 138624760, dhfr (138636783). Alternatively: Tetrahydrofolate + NADP+ <=> Dihydrofolate + NADPH + H+ (R00939, EC 1.5.1.3). Catalysed by dihydrofolate reductase: 138624760, dhfr.

GPI-anchor biosynthesis, core oligosaccharide (module M00065, partly present):
1) 1-Phosphatidyl-D-myo-inositol <=> (GlcNAc)1 (Ino-P)1. UDP-N-acetyl-D-glucosamine + 1-Phosphatidyl-D-myo-inositol <=> UDP + G00143 (R05916, EC 2.4.1.198). Catalysed by phosphatidylinositol N-acetylglucosaminyltransferase subunit A: piga (138629713); phosphatidylinositol N-acetylglucosaminyltransferase subunit H: pigh (138630229); phosphatidylinositol N-acetylglucosaminyltransferase subunit C: pigc (138621246); phosphatidylinositol N-acetylglucosaminyltransferase subunit Q: pigq (138632181); phosphatidylinositol N-acetylglucosaminyltransferase subunit P: pigp (138616964); dolichol phosphate-mannose biosynthesis regulatory protein: dpm2 (138634815); phosphatidylinositol N-acetylglucosaminyltransferase subunit Y: 138630162.
2) (GlcNAc)1 (Ino-P)1 <=> (GlcN)1 (Ino-P)1. G00143 + H2O <=> G00144 + Acetate (R05917, EC 3.5.1.89). Catalysed by N-acetylglucosaminylphosphatidylinositol deacetylase: pigl (138622144).
3) (GlcN)1 (Ino-P)1 <=> (GlcN)1 (Ino(acyl)-P)1. Reaction R05918. No gene is listed for this step.
4) (GlcN)1 (Ino(acyl)-P)1 <=> (GlcN)1 (Ino(acyl)-P)1 (Man)1. Dolichyl phosphate D-mannose + G00145 <=> Dolichyl phosphate + G00146 (R05919, EC 2.4.1.-). Catalysed by GPI mannosyltransferase 1 subunit M: pigm (138620624); GPI mannosyltransferase 1 subunit X: pigx (138621267).
5) (GlcN)1 (Ino(acyl)-P)1 (Man)1 <=> (GlcN)1 (Ino(acyl)-P)1 (Man)2. G00146 + Dolichyl phosphate D-mannose <=> G13128 + Dolichyl phosphate (R12350, EC 2.4.1.-). Catalysed by GPI mannosyltransferase 2: pigv (138617917).
6) (GlcN)1 (Ino(acyl)-P)1 (Man)2 <=> (GlcN)1 (Ino(acyl)-P)1 (Man)2 (EtN)1 (P)1. G13128 + Phosphatidylethanolamine <=> G00148 + 1,2-Diacyl-sn-glycerol (R12351, EC 2.7.-.-). Catalysed by GPI ethanolamine phosphate transferase 1: pign (138624953).
7) (GlcN)1 (Ino(acyl)-P)1 (Man)2 (EtN)1 (P)1 <=> (GlcN)1 (Ino(acyl)-P)1 (Man)3 (EtN)1 (P)1. Dolichyl phosphate D-mannose + G00148 <=> Dolichyl phosphate + G00149 (R05922, EC 2.4.1.-). Catalysed by GPI mannosyltransferase 3: pigb (138618066).
8) (GlcN)1 (Ino(acyl)-P)1 (Man)3 (EtN)1 (P)1 <=> (GlcN)1 (Ino(acyl)-P)1 (Man)3 (EtN)2 (P)2. Phosphatidylethanolamine + G00149 <=> 1,2-Diacyl-sn-glycerol + G13044 (R08107, EC 2.7.-.-). Catalysed by GPI ethanolamine phosphate transferase 2/3 subunit F: pigf (138629393); GPI ethanolamine phosphate transferase 3 subunit O: pigo (138624617).
9) (GlcN)1 (Ino(acyl)-P)1 (Man)3 (EtN)2 (P)2 <=> (GlcN)1 (Ino(acyl)-P)1 (Man)3 (EtN)3 (P)3. Phosphatidylethanolamine + G13044 <=> 1,2-Diacyl-sn-glycerol + G13152 (R12702, EC 2.7.-.-). Catalysed by GPI ethanolamine phosphate transferase 2/3 subunit F: pigf; ethanolamine phosphate transferase 2 subunit G: pigg (138628844).

De novo pyrimidine biosynthesis, glutamine (+ PRPP) => UMP (module M00051, partly present):
1) L-Glutamine <=> Carbamoyl phosphate. 2 ATP + L-Glutamine + HCO3- + H2O <=> 2 ADP + Orthophosphate + L-Glutamate + Carbamoyl phosphate (R00575, EC 6.3.5.5). Catalysed by carbamoyl-phosphate synthase / aspartate carbamoyltransferase / dihydroorotase: cad (138636671).
2) Carbamoyl phosphate <=> N-Carbamoyl-L-aspartate. Carbamoyl phosphate + L-Aspartate <=> Orthophosphate + N-Carbamoyl-L-aspartate (R01397, EC 2.1.3.2). Catalysed by carbamoyl-phosphate synthase / aspartate carbamoyltransferase / dihydroorotase: cad.
3) N-Carbamoyl-L-aspartate <=> (S)-Dihydroorotate. (S)-Dihydroorotate + H2O <=> N-Carbamoyl-L-aspartate (R01993, EC 3.5.2.3). Catalysed by carbamoyl-phosphate synthase / aspartate carbamoyltransferase / dihydroorotase: cad.
4) (S)-Dihydroorotate <=> Orotate. (S)-Dihydroorotate + Quinone <=> Orotate + Hydroquinone (R01868, EC 1.3.5.2). Catalysed by dihydroorotate dehydrogenase: dhodh (138620466).
5) Orotate + 5-Phospho-alpha-D-ribose 1-diphosphate <=> Orotidine 5'-phosphate. Orotidine 5'-phosphate + Diphosphate <=> Orotate + 5-Phospho-alpha-D-ribose 1-diphosphate (R01870, EC 2.4.2.10). Catalysed by uridine monophosphate synthetase: umps (138621119).
6) Orotidine 5'-phosphate <=> UMP. Orotidine 5'-phosphate <=> UMP + CO2 (R00965, EC 4.1.1.23). Catalysed by uridine monophosphate synthetase: umps.

Malonate semialdehyde pathway, propanoyl-CoA => acetyl-CoA (module M00013, partly present):
1) Propanoyl-CoA <=> Propenoyl-CoA. Electron-transferring flavoprotein + Propanoyl-CoA <=> Reduced electron-transferring flavoprotein + Propenoyl-CoA (R04432, EC 1.3.8.1). Catalysed by butyryl-CoA dehydrogenase: acads. Alternatively: Propanoyl-CoA + Oxygen <=> Propenoyl-CoA + Hydrogen peroxide (R12356, EC 1.3.3.6). Catalysed by acyl-CoA oxidase: acox1, acox3.
2) Propenoyl-CoA <=> 3-Hydroxypropionyl-CoA. 3-Hydroxypropionyl-CoA <=> Propenoyl-CoA + H2O (R03045, EC 4.2.1.17). Catalysed by enoyl-CoA hydratase: echs1; enoyl-CoA hydratase / 3-hydroxyacyl-CoA dehydrogenase / 3,2-trans-enoyl-CoA isomerase: ehhadh; enoyl-CoA hydratase / long-chain 3-hydroxyacyl-CoA dehydrogenase: hadhab.
3) 3-Hydroxypropionyl-CoA <=> 3-Hydroxypropanoate. 3-Hydroxypropanoate + CoA <=> 3-Hydroxypropionyl-CoA + H2O (R03158, EC 3.1.2.4). Catalysed by 3-hydroxyisobutyryl-CoA hydrolase: hibch (138621051).
4) 3-Hydroxypropanoate <=> 3-Oxopropanoate. Reaction R01608. No gene is listed for this step.
5) 3-Oxopropanoate <=> Acetyl-CoA. 3-Oxopropanoate + CoA + NAD+ <=> Acetyl-CoA + CO2 + NADH + H+ (R00705, EC 1.2.1.18, 1.2.1.27). Catalysed by malonate-semialdehyde dehydrogenase (acetylating) / methylmalonate-semialdehyde dehydrogenase: 138631316, aldh6a1 (138632751). Alternatively: 3-Oxopropanoate + CoA + NADP+ <=> Acetyl-CoA + CO2 + NADPH + H+ (R00706, EC 1.2.1.18). Catalysed by malonate-semialdehyde dehydrogenase (acetylating) / methylmalonate-semialdehyde dehydrogenase: 138631316, aldh6a1.

Heme biosynthesis, bacteria, glutamyl-tRNA => coproporphyrin III => heme (module M00926, partly present):
1) L-Glutamyl-tRNA(Glu) <=> (S)-4-Amino-5-oxopentanoate. Reaction R04109. No gene is listed for this step.
2) (S)-4-Amino-5-oxopentanoate <=> 5-Aminolevulinate. Reaction R02272. No gene is listed for this step.
3) 5-Aminolevulinate <=> Porphobilinogen. Reaction R00036 (alad), as in step 2 of module M00868.
4) Porphobilinogen <=> Hydroxymethylbilane. Reaction R00084 (138634495), as in step 3 of module M00868.
5) Hydroxymethylbilane <=> Uroporphyrinogen III. Reaction R03165 (uros), as in step 4 of module M00868.
6) Uroporphyrinogen III <=> Coproporphyrinogen III. Reaction R03197 (urod), as in step 5 of module M00868.
7) Coproporphyrinogen III <=> Coproporphyrin III. Coproporphyrinogen III + 3 Oxygen <=> Coproporphyrin III + 3 Hydrogen peroxide (R04178, EC 1.3.3.15). Catalysed by protoporphyrinogen/coproporphyrinogen III oxidase: ppox.
8) Coproporphyrin III <=> Fe-coproporphyrin III. Fe-coproporphyrin III + 2 H+ <=> Coproporphyrin III + Fe2+ (R11329, EC 4.99.1.9). Catalysed by protoporphyrin/coproporphyrin ferrochelatase: fech.
9) Fe-coproporphyrin III <=> Heme. Reaction R11522. No gene is listed for this step.

C19-Steroid hormone biosynthesis (androgen backdoor pathway), pregnenolone => androsterone => dihydrotestosterone (module M00977, partly present):
1) Pregnenolone <=> 17alpha-Hydroxypregnenolone. Reaction R03783 (cyp17a1, cyp17a2), as in step 1 of module M00110.
2) 17alpha-Hydroxypregnenolone <=> 17alpha-Hydroxyprogesterone. 17alpha-Hydroxypregnenolone + NAD+ <=> 17alpha-Hydroxyprogesterone + NADH + H+ (R03327, EC 1.1.1.145, 5.3.3.1). Catalysed by 3beta-hydroxy-Delta5-steroid dehydrogenase / steroid Delta-isomerase: hsd3b1.
3) 17alpha-Hydroxyprogesterone <=> 5alpha-Pregnan-17alpha-ol-3,20-dione. 5alpha-Pregnan-17alpha-ol-3,20-dione + NADP+ <=> 17alpha-Hydroxyprogesterone + NADPH + H+ (R13215, EC 1.3.1.22). Catalysed by 3-oxo-5-alpha-steroid 4-dehydrogenase 1: srd5a1.
4) 5alpha-Pregnan-17alpha-ol-3,20-dione <=> 5alpha-Pregnane-3alpha,17alpha-diol-20-one. Reaction R13216 or R13217. No gene is listed for this step.
5) 5alpha-Pregnane-3alpha,17alpha-diol-20-one <=> Androsterone. 5alpha-Pregnane-3alpha,17alpha-diol-20-one + [Reduced NADPH---hemoprotein reductase] + Oxygen <=> Androsterone + Acetate + [Oxidized NADPH---hemoprotein reductase] + H2O (R13218, EC 1.14.14.32). Catalysed by steroid 17alpha-monooxygenase / 17alpha-hydroxyprogesterone deacetylase: cyp17a1, cyp17a2.
